# RNA degradation - Lactobacillus johnsonii NCC 533
KEGG pathway ljo03018
Organism: Lactobacillus johnsonii NCC 533 (Prokaryotes > Bacteria > Bacilli > Lactobacillus)
The steps and any description are KEGG's general ones. This genome's genes are matched to them by orthology.
Class: Genetic Information Processing > Folding, sorting and degradation

## Genes
LJ_0875: enolase [K01689; EC 4.2.1.11]
LJ_1246: enolase [K01689; EC 4.2.1.11]
LJ_1416: enolase [K01689; EC 4.2.1.11]
LJ_0877: ribonuclease R [K12573; EC 3.1.13.1]
LJ_0270: probable RNA helicase [K05592; EC 5.6.2.7]
LJ_1174: ATP-dependent DNA helicase RecQ [K03654; EC 5.6.2.4]
LJ_0840: hypothetical protein [K18682; EC 3.1.-.-]
LJ_0991: hypothetical protein [K12574; EC 3.1.-.-]
LJ_1007: hypothetical protein [K12574; EC 3.1.-.-]
LJ_1079: 6-phosphofructokinase [K00850; EC 2.7.1.11]
LJ_1479: chaperone protein DnaK [K04043]
LJ_0461: 60 kDa chaperonin GroEL [K04077; EC 5.6.1.7]
